C_beijerinckii_791 (DriesClose/Validation-PaRMMoSaHN): chlorosalicylate degradation
Organism: an organism or community that the file does not name
3 reactions and 4 genes.

reaction | equation | compartment | EC | gene rule | PMID
3-oxoadipate:NAD+ oxidoreductase | H+ + NADH + Maleylacetate → NAD + 3-Oxoadipate | cytosol | 1.3.1.32 | HFBJIN_04055 or HFBJIN_11770 or HFBJIN_13430 or HFBJIN_25270 | -
3-oxoadipate:NADP+ oxidoreductase | H+ + NADPH + Maleylacetate → NADP + 3-Oxoadipate | cytosol | 1.3.1.32 | HFBJIN_04055 or HFBJIN_11770 or HFBJIN_13430 or HFBJIN_25270 | -
maleylacetate reductase | H+ + NADH + 5-Methylmaleylacetate → NAD + 2-Methyl-3-oxoadipate | cytosol | 1.3.1.32 | HFBJIN_04055 or HFBJIN_11770 or HFBJIN_13430 or HFBJIN_25270 | -

Genes: HFBJIN_04055, HFBJIN_11770, HFBJIN_13430, HFBJIN_25270